4 hydroxyphenylacetate catabolism in Acidovorax caeni R 24608
Subsystem of EMBL GEMs Acidovorax caeni R 24608, a genome-scale metabolic model of Acidovorax caeni R 24608. It holds 6 reactions and 2 genes.
The model file names no subsystems; reactions are grouped by the subsystem or pathway that their identifiers have in BiGG, VMH, KEGG or MetaCyc, so a group may be only a fragment of its pathway.

1. 4 hydroxyphenylacetate 3 monooxygenase FADH2, EC 1.14.14.9
   FADH2 + O2 + 4-Hydroxyphenylacetate → FAD + H2O + 3-4-Dihydroxyphenylacetate  (cytosol)
   Genes: WP_054255662.1

2. 3 4 dihydroxyphenylacetate 2 3 dioxygenase, EC 1.13.11.15
   O2 + 3-4-Dihydroxyphenylacetate → H+ + 2-Hydroxy-5-carboxymethylmuconate-Semialdehyde  (cytosol)

3. 5 carboxymethyl 2 hydroxymuconate delta isomerase, EC 5.3.3.10
   5-Carboxymethyl-2-hydroxymuconate → 5-Carboxy-2-oxohept-3-enedioate  (cytosol)

4. 5 carboxy 2 oxohept 3 enedioate decarboxylation
   H+ + 5-Carboxy-2-oxohept-3-enedioate → CO2 + 2-Hydroxyhepta-2-4-dienedioate  (cytosol)
   Genes: WP_054255991.1

5. 2hh24dd hydratase
   H2O + 2-Hydroxyhepta-2-4-dienedioate → 4-Hydroxy-2-ketopimelate  (cytosol)

6. 4h2kpi Lyase, EC 4.1.2.52
   4-Hydroxy-2-ketopimelate → Pyruvate + Succinic semialdehyde  (cytosol)